A KEGG organism pathway
Organism: Enterobacter roggenkampii 35734 (Prokaryotes > Bacteria > Enterobacteria > Enterobacter)
Genes are placed on KEGG's reference pathway by orthology. The organism may not use every step.
Only part of this genome's gene assignments is listed here.

Reaction sequence 1
(1) Nitrate => Nitrite. Nitrite + Acceptor + H2O <=> Nitrate + Reduced acceptor (R00798, EC 1.7.99.-). Catalysed by nitrate reductase / nitrite oxidoreductase, alpha subunit: narZ (LI67_013120), narZ (LI67_014075); nitrate reductase / nitrite oxidoreductase, beta subunit: narH (LI67_013125), narH (LI67_014070); assimilatory nitrate reductase catalytic subunit: LI67_013095; nitrate reductase gamma subunit: narI (LI67_013135), narI (LI67_014060). Alternatively: Nitrate + Hydroquinone <=> Nitrite + Quinone + H2O (R09497, EC 1.7.5.1). Catalysed by nitrate reductase / nitrite oxidoreductase, alpha subunit: narZ; nitrate reductase / nitrite oxidoreductase, beta subunit: narH; nitrate reductase gamma subunit: narI.
(2) Nitrite => Ammonia. Ammonia + 3 NAD+ + 2 H2O <=> Nitrite + 3 NADH + 3 H+ (R00787, EC 1.7.1.15). Catalysed by nitrite reductase (NADH) small subunit: nirD (LI67_022430).

Further reactions
Carbamoyl phosphate => Carbamate. ATP + Carbamate <=> ADP + Carbamoyl phosphate (R01395, EC 2.7.2.2). Catalysed by carbamate kinase: LI67_003550, LI67_018530.
Ammonia => L-Glutamine. ATP + L-Glutamate + Ammonia <=> ADP + Orthophosphate + L-Glutamine (R00253, EC 6.3.1.2). Catalysed by glutamine synthetase: glnA (LI67_024305).
L-Glutamate <=> Ammonia. L-Glutamate + NADP+ + H2O <=> 2-Oxoglutarate + Ammonia + NADPH + H+ (R00248, EC 1.4.1.13, 1.4.1.4). Catalysed by glutamate dehydrogenase (NADP+): LI67_010005; glutamate synthase (NADPH) large chain: gltB (LI67_021580); glutamate synthase (NADPH) small chain: LI67_021585.
L-Glutamine => L-Glutamate. 2 L-Glutamate + NADP+ <=> L-Glutamine + 2-Oxoglutarate + NADPH + H+ (R00114, EC 1.4.1.13). Catalysed by glutamate synthase (NADPH) large chain: gltB; glutamate synthase (NADPH) small chain: LI67_021585.
CO2 => HCO3-. HCO3- + H+ <=> CO2 + H2O (R10092, EC 4.2.1.1). Catalysed by carbonic anhydrase: LI67_004835.

Other genes on the map
LI67_013080: nitrate ABC transporter permease [K15577]

This pathway is Nitrogen metabolism - Enterobacter roggenkampii 35734.
KEGG pathway ecls00910
Class: Metabolism > Energy metabolism

Modules complete in this genome
Dissimilatory nitrate reduction, nitrate => ammonia (M00530)
